SRR9206245.asm1 (Gibbons-Lab/2021_microbiome_course_data): Pyruvate metabolism
Organism: an organism or community that the file does not name
19 reactions and 25 genes.
The model file names no subsystems; reactions are grouped by the subsystem or pathway that their identifiers have in BiGG, VMH, KEGG or MetaCyc, so a group may be only a fragment of its pathway.

- Acetate + ATP <=> Acetyl-adenylate + Diphosphate in the cytosol. AADb, encoded by k141_98_43.
- Acetyl-adenylate + CoA <=> Acetyl-CoA + AMP in the cytosol. AADa, encoded by k141_98_43.
- Acetaldehyde + CoA + NAD+ <=> Acetyl-CoA + H+ + NADH in the cytosol. Acetaldehyde dehydrogenase (acetylating) (EC 1.2.1.10), encoded by k141_15_32 or k141_98_31.
- Acetyl-CoA + Phosphate <=> Acetyl phosphate + CoA in the cytosol. Phosphotransacetylase (EC 2.3.1.8), encoded by k141_44_52 or k141_98_138.
- Acetate + ATP <=> Acetyl phosphate + ADP in the cytosol. Acetate kinase (EC 2.7.2.1, 2.7.2.15), encoded by k141_78_319 or k141_98_137.
- Acetate + Succinyl-CoA <=> Acetyl-CoA + Succinate in the cytosol. Succinyl-CoA:acetate CoA transferase (EC 2.8.3.18), encoded by k141_86_205.
- Hydroxy ethyl Thiamin diphosphate + Lipoamide <=> S-Acetyldihydrolipoamide + Thiamine diphosphate in the cytosol. 2-alpha-Hydroxyethylthiamine diphosphate lipoamide, encoded by k141_16_32.
- Acetate + ATP + CoA => Acetyl-CoA + AMP + Diphosphate in the cytosol. Acetyl-CoA synthetase (EC 6.2.1.1), encoded by k141_98_43.
- Acetol cytosol + H+ + NADPH => (S)-Propane-1,2-diol + NADP+ in the cytosol. Aldose reductase (acetol), encoded by k141_81_57.
- ATP [cytosol] + H2O [cytosol] + Sodium [cytosol] => ADP [cytosol] + H+ [cytosol] + Sodium [extracellular space] + Phosphate [cytosol]. Sodium transport out via ABC system (EC 3.6.3.15, 3.6.3.7), encoded by k141_93_30 or (k141_78_3 and k141_78_4).
- H+ + Oxaloacetate => CO2 + Pyruvate in the cytosol. Oxaloacetate decarboxylase (EC 1.1.1.38, 1.1.1.40, 4.1.1.3), encoded by k141_44_52 or k141_94_40.
- D-Lactate + NAD+ <=> H+ + NADH + Pyruvate in the cytosol. D-lactate dehydrogenase (EC 1.1.1.28), encoded by k141_3_3.
- CoA + Pyruvate => Acetyl-CoA + Formate in the cytosol. Pyruvate formate lyase (EC 2.3.1.54), encoded by k141_64_82 or k141_88_126 or (k141_64_81 and k141_64_82).
- CoA + Flavodoxin (oxidized) - obsolete + H+ + Pyruvate => Acetyl-CoA + CO2 + Flavodoxin (reduced) - obsolete in the cytosol. Pyruvate flavodoxin oxidoreductase (EC 1.2.7.-, 1.2.7.1), encoded by k141_57_17 or (k141_57_17 and k141_78_71).
- H+ [cytosol] + 2 Sodium [cytosol] + Oxaloacetate [cytosol] => CO2 [cytosol] + 2 Sodium [periplasm] + Pyruvate [cytosol]. Oxaloacetate decarboxylase sodium pump, encoded by k141_94_40.
- Acetaldehyde + H+ + NADH <=> Ethanol + NAD+ in the cytosol. Alcohol dehydrogenase  reverse rxn  acetaldehyde   ethanol (EC 1.1.1.1, 1.1.1.71), encoded by k141_22_89 or k141_98_213 or k141_98_31.
- Ethanol + NAD+ <=> Acetaldehyde + H+ + NADH in the cytosol. Alcohol dehydrogenase (ethanol) (EC 1.1.1.1, 1.1.1.71), encoded by k141_15_32 or k141_22_89 or k141_22_90 or k141_98_213 or k141_98_31.
- Reduced glutathione + H+ + Methylglyoxal => S-lactoyl-glutathione in the cytosol. MLG, encoded by k141_94_156.
- H2O + S-lactoyl-glutathione => Reduced glutathione + 2 H+ + D-Lactate in the cytosol. SLGH, encoded by k141_93_46.

Genes: k141_98_43, k141_15_32, k141_98_31, k141_78_319, k141_98_137, k141_16_32, k141_22_89, k141_98_213, k141_22_90, k141_81_57, k141_3_3, k141_94_156, k141_93_30, k141_78_3, k141_78_4, k141_44_52, k141_94_40, k141_64_82, k141_88_126, k141_64_81, k141_57_17, k141_78_71, k141_98_138, k141_93_46, k141_86_205